meoh_v2_KBase_model (marichards/methanococcus): Glycine, serine and threonine metabolism
Organism: an organism or community that the file does not name
16 reactions and 14 genes.
The model file names no subsystems; reactions are grouped by the subsystem or pathway that their identifiers have in BiGG, VMH, KEGG or MetaCyc, so a group may be only a fragment of its pathway.

- NADP + L-Homoserine -> L-Aspartate4-semialdehyde + NADPH + H+ in the cytosol_0. L-Homoserine:NADP+ oxidoreductase (EC 1.1.1.3), encoded by kb|g.575.peg.1702.
- NAD + 3-Phosphoglycerate <-> 3-Phosphonooxypyruvate + NADH + H+ in the cytosol_0. 3-Phospho-D-glycerate:NAD+ 2-oxidoreductase (EC 1.1.1.95), encoded by kb|g.575.peg.1588 or kb|g.575.peg.870.
- L-Glutamate + 3-Phosphonooxypyruvate -> 2-Oxoglutarate + phosphoserine in the cytosol_0. 3-Phosphoserine:2-oxoglutarate aminotransferase (EC 2.6.1.52), encoded by kb|g.575.peg.391.
- H2O + phosphoserine -> L-Serine + H+ + Phosphate in the cytosol_0. L-O-Phosphoserine phosphohydrolase (EC 3.1.3.3), encoded by kb|g.575.peg.542 or kb|g.575.peg.541.
- Indoleglycerol phosphate + L-Serine -> Glyceraldehyde3-phosphate + H2O + L-Tryptophan in the cytosol_0. L-Serine hydro-lyase (adding indoleglycerol-phosphate) (EC 4.2.1.20), encoded by (kb|g.575.peg.1002) and (kb|g.575.peg.1003).
- H2S + L-Serine -> H2O + L-Cysteine in the cytosol_0. L-Serine hydro-lyase (adding homocysteine) (EC 4.2.1.22), encoded by unknown gene.
- NAD + L-Homoserine -> NADH + L-Aspartate4-semialdehyde + H+ in the cytosol_0. L-Homoserine:NAD+ oxidoreductase (EC 1.1.1.3), encoded by kb|g.575.peg.1702.
- ATP + L-Homoserine <-> ADP + O-Phospho-L-homoserine in the cytosol_0. ATP:L-homoserine O-phosphotransferase (EC 2.7.1.39), encoded by kb|g.575.peg.295.
- H2O + O-Phospho-L-homoserine -> H+ + Phosphate + L-Threonine in the cytosol_0. O-Phospho-L-homoserine phospho-lyase (adding water) (EC 4.2.3.1, 4.2.99.2), encoded by kb|g.575.peg.135.
- L-Threonine -> 2-Oxobutyrate + NH3 in the cytosol_0. L-threonine ammonia-lyase (EC 4.3.1.19), encoded by unknown gene.
- NAD + L-Threonine -> NADH + L-2-Amino-acetoacetate + H+ in the cytosol_0. L-Threonine:NAD+ oxidoreductase (EC 1.1.1.103), encoded by unknown gene.
- CoA + L-2-Amino-acetoacetate -> Acetyl-CoA + Glycine in the cytosol_0. Succinyl-CoA:glycine C-succinyl-transferase(decarboxylating) (EC 2.3.1.29), encoded by kb|g.575.peg.1574.
- L-Threonine -> Acetaldehyde + Glycine in the cytosol_0. L-Threonine acetaldehyde-lyase (EC 4.1.2.5), encoded by unknown gene.
- L-Aspartate + ATP + H+ <-> 4-Phospho-L-aspartate + ADP in the cytosol_0. ATP:L-aspartate 4-phosphotransferase (EC 2.7.2.4), encoded by kb|g.575.peg.1017.
- 4-Phospho-L-aspartate + NADPH -> NADP + L-Aspartate4-semialdehyde + Phosphate in the cytosol_0. L-Aspartate-4-semialdehyde:NADP+ oxidoreductase (phosphorylating) (EC 1.2.1.11), encoded by kb|g.575.peg.1391.
- NAD + Dihydrolipolprotein <-> NADH + H+ + Lipoylprotein in the cytosol_0. dihydrolipoylprotein:NAD+ oxidoreductase (EC 1.8.1.4), encoded by kb|g.575.peg.1332.